Streptomycin biosynthesis in Akkermansia muciniphila
Subsystem of 239935.0 (lanl/friendlyNets), a genome-scale metabolic model of Akkermansia muciniphila. It holds 5 reactions and 4 genes.
The model file names no subsystems; reactions are grouped by the subsystem or pathway that their identifiers have in BiGG, VMH, KEGG or MetaCyc, so a group may be only a fragment of its pathway.

1. dTTP:alpha-D-glucose-1-phosphate thymidylyltransferase (rxn01675_c0), EC 2.7.7.24
   Glucose-1-phosphate + TTP -> PPi + dTDPglucose  (cytosol)
   Genes: rfbA [WP_012419267.1]

2. dTDPglucose 4,6-hydro-lyase (rxn01997_c0), EC 4.2.1.46
   dTDPglucose -> dTDP-4-oxo-6-deoxy-D-glucose + H2O  (cytosol)
   Genes: WP_215841072.1

3. dTDP-4-dehydro-6-deoxy-D-glucose 3,5-epimerase (rxn02000_c0), EC 5.1.3.13
   dTDP-4-oxo-6-deoxy-D-glucose -> dTDP-4-oxo-L-rhamnose  (cytosol)

4. dTDP-6-deoxy-L-mannose:NADP+ 4-oxidoreductase (rxn02003_c0), EC 1.1.1.133
   dTDP-rhamnose + NADP <-> dTDP-4-oxo-L-rhamnose + NADPH + H+  (cytosol)
   Genes: GOZ73_RS10065 [WP_162378837.1]

5. 1D-myo-Inositol 3-phosphate phosphohydrolase (rxn00883_c0), EC 3.1.3.25
   Inositol 3-phosphate + H2O -> Phosphate + L-Inositol  (cytosol)
   Genes: GOZ73_RS06825 [WP_012420282.1]

Genes: WP_215841072.1, rfbA, GOZ73_RS06825, GOZ73_RS10065